Isoquinoline alkaloid biosynthesis in Thermodesulfatator indicus (strain DSM 15286 / JCM 11887 / CIR29812)
Subsystem of Path2Models BMID000000141076, a genome-scale metabolic model of Thermodesulfatator indicus (strain DSM 15286 / JCM 11887 / CIR29812). It holds 2 reactions and 4 genes.
The model assigns no subsystems; reactions are grouped by the KEGG pathway of their KEGG reaction, so a group may be only a fragment of its pathway. Arrows are two-way because the pipeline did not curate directions.

1. L-tyrosine:2-oxoglutarate aminotransferase (MNXR32524_i), EC 2.6.1.1, 2.6.1.5, 2.6.1.57, 2.6.1.9
   2-oxoglutarate + L-tyrosine zwitterion <-> 3-(4-hydroxyphenyl)pyruvate + L-glutamate  (intracellular)
   Genes: Thein_1377 or Thein_2212 or Thein_2149 or MetaCyc_GI6G_44_MONOMER
   KEGG R00734

2. L-Tyrosine:oxygen oxidoreductase (deaminating) (MNXR14134_i), EC 1.4.3.2
   H(+) + H2O + dioxygen + L-tyrosine zwitterion <-> H(+) + NH4(+) + 3-(4-hydroxyphenyl)pyruvate + hydrogen peroxide  (intracellular)
   Genes: Thein_1377 or Thein_2149 or Thein_2212
   KEGG R00729

Genes: Thein_1377, Thein_2212, Thein_2149, MetaCyc_GI6G_44_MONOMER